588.252 (emmamglass/ProbioticsAndWomensHealth), a genome-scale metabolic model of Providencia stuartii: subsystems with one or two reactions
The model file names no subsystems; reactions are grouped by the subsystem or pathway that their identifiers have in BiGG, VMH, KEGG or MetaCyc, so a group may be only a fragment of its pathway.
Identifiers like rpe:RPE_2019 are KEGG genes, often of other species, which seem to stand in for this genome's matching genes.

Retinol metabolism
1. Retinol Dehydrogenase, EC 1.1.1.1, 1.1.1.105
   Retinol + NAD ⇌ Retinal + NADH + H+  (cytosol)
   Genes: rpe:RPE_2019 or ret:RHE_CH00460 or kll:BJF97_30515 or pvc:G3341_10550

dTDP-3-acetamido-alpha-D-fucose biosynthesis
1. acetyl-CoA:dTDP-3-amino-3,6-dideoxy-alpha-D-galactopyranose 3-N-acetyltransferase, EC 2.3.1.197
   Acetyl-CoA + dTDP-3-amino-3,6-dideoxy-alpha-D-galactopyranose → dTDP-3-N-acetyl-alpha-D-fucosamine + CoA + H+  (cytosol)
   Genes: ag:AAS55721

pyruvate fermentation to acetate and lactate I
1. Pyruvate Dehydrogenase, EC 1.2.1.-, 1.2.1.M10, 1.2.4.1
   NAD + CoA + Pyruvate ⇌ NADH + CO2 + Acetyl-CoA  (cytosol)
   Genes: pvc:G3341_06095 or pvc:G3341_06100 or pvc:G3341_06090

molybdenum cofactor biosynthesis
1. ATP:molybdopterin adenylyltransferase, EC 2.7.7.75
   Molybdopterin + ATP ⇌ 5'-O-{[({[(5aR,8R,9aR)-2-amino-4-oxo-6-sulfanyl-7-sulfido-3,5,5a,8,9a,10-hexahydro-4H-pyrano[3,2-g]pteridin-8-yl]methoxy}phosphinato)oxy]phosphinato}adenosine + PPi  (cytosol)
   Genes: rpne:NCTC8284_03738 or pvc:G3341_03140
2. Adenylyl-Molybdopterin:Molybdate Molybdate Transferase (Amp-Forming), EC 2.10.1.1
   Molybdate + 5'-O-{[({[(5aR,8R,9aR)-2-amino-4-oxo-6-sulfanyl-7-sulfido-3,5,5a,8,9a,10-hexahydro-4H-pyrano[3,2-g]pteridin-8-yl]methoxy}phosphinato)oxy]phosphinato}adenosine + H+ ⇌ Mo-molybdopterin + H2O + AMP  (cytosol)
   Genes: ttp:E6P07_05175 or jaz:YQ44_04480 or vmi:AL543_16920 or iva:Isova_2221 or pvc:G3341_14660 or aai:AARI_04680

Fluorobenzoate degradation
1. 5-fluoromuconolactone lactonohydrolase, EC 3.1.1.45
   5-Fluoromuconolactone + H2O ⇌ F- + 2 H+ + Maleylacetate  (cytosol)
   Genes: llu:AKJ09_01258
2. 4-fluoromuconolactone lactonohydrolase, EC 3.1.1.45
   4-Fluoromuconolactone + H2O ⇌ 2 H+ + F- + Maleylacetate  (cytosol)
   Genes: llu:AKJ09_01258

Carbon fixation pathways in prokaryotes
1. Propanoyl-Coa:Nadp+ 2-Oxidoreductase, Nucleus, EC 1.3.1.-, 1.3.1.84
   NADP + Propionyl-CoA ⇌ NADPH + H+ + Acrylyl-CoA  (cytosol)
   Genes: pvc:G3341_16655

Caprolactam degradation
1. N-cyclohexylformamide hydro-lyase, EC 4.2.1.103
   N-Cyclohexylformamide + H+ ⇌ Cyclohexyl isocyanide + H2O  (cytosol)
   Genes: pow:IJ21_33770 or afi:Acife_1491
2. epsilon-Caprolactone lactonohydrolase, EC 3.1.1.-, 3.1.1.17
   2-Oxepanone + H2O → 6-Hydroxyhexanoate + H+  (cytosol)
   Genes: kphy:AOZ06_24390 or lmoi:VV02_08280 or marb:CJ263_04675 or lmoi:VV02_16325

Biosynthesis of siderophore group nonribosomal peptides
1. Isochorismate pyruvate-hydrolase, EC 3.3.2.1
   H2O + Isochorismate ⇌ Pyruvate + 2,3-Dihydroxy-2,3-dihydrobenzoate  (cytosol)
   Genes: vow:A9237_03870 or pvc:G3341_04095
2. (2S,3S)-2,3-dihydro-2,3-dihydroxybenzoate:NAD+ oxidoreductase, EC 1.3.1.28
   2,3-Dihydroxy-2,3-dihydrobenzoate + NAD → 2,3-Dihydroxybenzoate + NADH + H+  (cytosol)
   Genes: pvc:G3341_04090

glycerol degradation V
1. Phosphoenolpyruvate:glycerone phosphotransferase, EC 2.7.1.121
   Glycerone + Phosphoenolpyruvate → Pyruvate + Glycerone-phosphate  (cytosol)
   Genes: pvc:G3341_16895 or pvc:G3341_16890 or frp:AX769_12110 or kal:KALB_7569 or pvc:G3341_04840

superpathway of cytosolic glycolysis (plants), pyruvate dehydrogenase and TCA cycle
1. 2-Oxoglutarate dehydrogenase complex, EC 1.2.1.M9, 1.2.4.2, 1.8.1.4
   NAD + CoA + 2-Oxoglutarate ⇌ NADH + CO2 + Succinyl-CoA  (cytosol)
   Genes: pvc:G3341_14980 or pvc:G3341_06100 or pvc:G3341_14975

Butirosin and neomycin biosynthesis
1. FMNH2:NAD+ oxidoreductase, EC 1.5.1.-, 1.5.1.29, 1.5.1.39
   NAD + FMNH2 ⇌ NADH + FMN + H+  (cytosol)
   Genes: pvc:G3341_02650 or pvc:G3341_03815 or cem:LH23_06275

unsaturated, even numbered fatty acid beta-oxidation
1. Atech2, EC 4.2.1.119, 4.2.1.17, 4.2.1.55
   3-Hydroxybutanoyl-CoA ⇌ H2O + Crotonyl-CoA  (cytosol)
   Genes: dex:HWD60_13890 or pvc:G3341_00980

D-Arginine and D-ornithine metabolism
1. D-Arginine:2-oxoglutarate aminotransferase, EC 2.6.1.21
   D-Arginine + 2-Oxo acid ⇌ 2-Oxo-5-guanidinopentanoate + D-Amino acid  (cytosol)
   Genes: pvc:G3341_08395
2. D-Ornithine:2-oxoglutarate aminotransferase, EC 2.6.1.21
   D-Ornithine + 2-Oxo acid ⇌ 2-Oxo-5-aminovalerate + D-Amino acid  (cytosol)
   Genes: pvc:G3341_08395

superpathway of seleno-compound metabolism
1. O3-Acetyl-L-serine acetate-lyase (adding hydrogen sulfide), EC 2.5.1.47
   O-Acetyl-L-serine + Selenide ⇌ Selenocysteine + Acetate  (cytosol)
   Genes: pfla:Pflav_073950 or pvc:G3341_07470

Biosynthesis of type II polyketide products
1. epsilon-rhodomycin-T acylhydrolase
   epsilon-Rhodomycin T + H2O ⇌ 15-Demethoxy-epsilon-rhodomycin + H+ + Methanol  (cytosol)
   Genes: ag:AAA83422
2. R09354
   Plicamycin → 4'-keto-mithramycin + 2 H+  (cytosol)
   Genes: ag:CAK50787

ribose phosphorylation
1. D-Ribose Pyranase, EC 5.-.-.-, 5.4.99.-, 5.4.99.62
   Ribose ⇌ beta-D-Ribofuranose  (cytosol)
   Genes: pvc:G3341_00210

S-methyl-5'-thioadenosine degradation III
1. S-Methyl-5'-Thioadenosine Amidohydrolase, EC 3.5.4.31
   5-Methylthioadenosine + H2O + H+ ⇌ 5'-Deoxy-5'-methylthioinosine + NH3  (cytosol)
   Genes: cbs:COXBURSA331_A0634

Biosynthesis of ansamycins
1. 1-deoxy-1-imino-D-erythrose 4-phosphate synthase, EC 2.2.1.1
   Aminofructose 6-phosphate + ribose-5-phosphate ⇌ Iminoerythrose 4-phosphate + Sedoheptulose7-phosphate  (cytosol)
   Genes: pvc:G3341_03730

Tetracycline biosynthesis
1. S-adenosyl-L-methionine:pretetramid C-methyltransferase, EC 2.1.1.-, 2.1.1.M31
   1,3,10,11,12-pentahydroxytetracene-2-carboxamide + S-Adenosyl-L-methionine → 6-Methylpretetramide + S-Adenosyl-homocysteine + H+  (cytosol)
   Genes: msa:Mycsm_04325

enterobacterial common antigen biosynthesis
1. Udp-N-Acetyl-D-Glucosamine:Undecaprenyl-Phosphate N-Acetyl-D-Glucosamine Phosphotransferase, EC 2.7.8.33
   Undecaprenylphosphate + UDP-N-acetylglucosamine ⇌ Undecaprenyl diphospho N-acetyl-glucosamine + UMP  (cytosol)
   Genes: gur:Gura_3046 or pvc:G3341_18365

Kdo transfer to lipid IVA III (Chlamydia)
1. Cmp-3-Deoxy-D-Manno-Oct-2-Ulosonate:(Kdo)2-Lipid Iva 3-Deoxy-D-Manno-Oct-2-Ulosonate Transferase [(2->8) Glycosidic Bond-Forming], EC 2.4.99.14
   CMP-KDO + kdo2-lipid iva ⇌ Kdo3-lipid IVA + CMP + H+  (cytosol)
   Genes: hor:Hore_18890 or pvc:G3341_19200 or hhl:Halha_2401

cyanate degradation
1. Carbonic acid hydro-lyase, EC 4.2.1.1
   H+ + H2CO3 ⇌ H2O + CO2  (cytosol)
   Genes: asip:AQUSIP_11000 or mbd:MEBOL_006903 or azq:G3580_02265 or pvc:G3341_12355 or pvc:G3341_05015

benzoyl-CoA degradation I (aerobic)
1. Benzoyl-Coa,Nadph:Oxygen Oxidoreductase (2,3-Hydroxylating), EC 1.14.12.21, 1.14.13.208
   Benzoyl-CoA + NADPH + O2 + H+ → 2,3-Dihydro-2,3-dihydroxybenzoyl-CoA + H2O + NADP  (cytosol)
   Genes: bbt:BBta_6638

acetyl-CoA fermentation to butanoate II
1. (S)-3-Hydroxybutanoyl-CoA:NADP+ oxidoreductase, EC 1.1.1.157, 1.1.1.36
   3-Hydroxybutanoyl-CoA + NADP ⇌ NADPH + H+ + Acetoacetyl-CoA  (cytosol)
   Genes: pvc:G3341_00970 or pvc:G3341_13545

polymyxin resistance
1. 4-Deoxy-4-Formamido-L-Arabinose-Phosphoundecaprenol Amidohydrolase, EC 3.5.1.-
   Undecaprenyl phosphate alpha-L-Ara4FN + H2O ⇌ Undecaprenyl phosphate alpha-L-Ara4N + Formate  (cytosol)
   Genes: pvc:G3341_11930

Synthesis and degradation of ketone bodies
1. 3-Hydroxybutanoate:Nad+ Oxidoreductase, Glyoxysome, EC 1.1.1.30
   (R)-3-Hydroxybutanoate + NAD ⇌ NADH + H+ + Acetoacetate  (cytosol)
   Genes: pvc:G3341_13555
2. Succinyl-Coa:Acetoacetate Coa-Transferase, EC 2.8.3.5
   Acetoacetate + Succinyl-CoA ⇌ Succinate + Acetoacetyl-CoA  (cytosol)
   Genes: pvc:G3341_13535 or pvc:G3341_13530

citrate lyase activation
1. Atp:3'-Dephospho-Coa 5-Triphosphoribosyltransferase, EC 2.4.2.52, 2.7.8.25
   ATP + Dephospho-CoA ⇌ 2'-(5''-triphosphoribosyl)-3'-dephospho-CoA + Adenine  (cytosol)
   Genes: mgra:A4G16_10330 or pvc:G3341_12840 or auh:AWM75_07060

Glycosphingolipid biosynthesis - ganglio series
1. N-Acetyl-D-galactosaminyl-(N-acetylneuraminyl)-D-galactosyl-D- glucosylceramide N-acetylhexosaminohydrolase, EC 3.2.1.52
   GM2 + H2O ⇌ GM3 + N-Acetyl-beta-D-galactosamine  (cytosol)
   Genes: pvc:G3341_14225 or gdj:Gdia_1396 or pvc:G3341_04785

Steroid hormone biosynthesis
1. Estrone 3-sulfate sulfohydrolase, EC 3.1.6.1, 3.1.6.2
   Estrone 3-sulfate + H2O → Estrone + Sulfate + H+  (cytosol)
   Genes: pcay:FRD00_07775 or vir:X953_15095

Steroid degradation
1. 3-Hydroxy-9,10-Secoandrosta-1,3,5(10)-Triene-9,17-Dione,Fmnh2:Oxygen Oxidoreductase, EC 1.14.14.12
   3-HSA + O2 + FMNH2 → 3,4-Dihydroxy-9,10-secoandrosta-1,3,5(10)-triene-9,17-dione + H2O + FMN  (cytosol)
   Genes: pvr:PverR02_11725
2. Cholesterol:Nad+ 3-Oxidoreductase, EC 1.1.1.145, 5.3.3.1
   Cholesterol + NAD ⇌ Cholestenone + NADH + H+  (cytosol)
   Genes: mthn:4412656_03537

Arachidonic acid metabolism
1. Glutathione: 15-HPETE oxidoreductase, EC 1.11.1.9
   15(S)-HPETE + 2 GSH → Oxidized glutathione + 15(S)-HETE + H2O  (cytosol)
   Genes: pao:Pat9b_4637
2. Glutathione: 5-HPETE oxidoreductase, EC 1.11.1.9
   5(S)-HPETE + 2 GSH → 5-HETE + H2O + Oxidized glutathione  (cytosol)
   Genes: pao:Pat9b_4637

beta-alanine biosynthesis II
1. Propionate--Coa Ligase, EC 6.2.1.1, 6.2.1.17
   ATP + CoA + Propionate → PPi + AMP + H+ + Propionyl-CoA  (cytosol)
   Genes: pvc:G3341_00295

Penicillin and cephalosporin biosynthesis
1. rxn03327, EC 1.21.3.1
   ACV + O2 → Isopenicillin N + 2 H2O  (cytosol)
   Genes: sclf:BB341_07795
2. Penicillin amidohydrolase, EC 3.5.1.11
   Penam + H2O ⇌ 6-Aminopenicillanate + Carboxylic acid  (cytosol)
   Genes: pvc:G3341_00095

Flavone and flavonol biosynthesis
1. beta-D-glucuronoside glucuronosohydrolase, EC 3.2.1.31
   Luteolin 7-O-[beta-D-glucuronosyl-(1->2)-beta-D-glucuronide]-4'-O-beta-D- glucuronide + H2O ⇌ Luteolin 7-O-beta-D-diglucuronide + beta-D-Glucuronic acid  (cytosol)
   Genes: pvc:G3341_05480

4-hydroxyphenylacetate degradation
1. 4-Hydroxy-2-Oxo-Heptandioate Succinate Semialdehyde-Lyase (Pyruvate-Forming), EC 4.1.2.-, 4.1.2.52
   4-Hydroxy-2-ketopimelate ⇌ Pyruvate + 4-Oxobutanoate  (cytosol)
   Genes: pvc:G3341_03875

superpathway of (Kdo)2-lipid A biosynthesis
1. D-Arabinose-5-Phosphate Aldose-Ketose-Isomerase, EC 5.3.1.13
   D-Ribulose5-phosphate ⇌ D-Arabinose5-phosphate  (cytosol)
   Genes: pvc:G3341_16535

nylon-6 oligomer degradation
1. N-(6-Aminohexanoyl)-6-aminohexanoate amidohydrolase, EC 3.5.1.46
   N-(6-Aminohexanoyl)-6-aminohexanoate + H2O ⇌ 2 Epsilcapramine  (cytosol)
   Genes: ag:BAA05087

Polyketide sugar unit biosynthesis
1. Dtdp-3-Amino-3,4,6-Trideoxy-D-Glucose:2-Oxoglutarate Aminotransferase, EC 2.6.1.-
   dTDP-3-oxo-4,6-dideoxy-D-glucose + L-Glutamate ⇌ dTDP-3-amino-3,4,6-trideoxy-D-glucose + 2-Oxoglutarate  (cytosol)
   Genes: ahg:AHOG_15460

oleoresin monoterpene volatiles biosynthesis
1. (-)-Beta-Phellandrene Synthase, EC 4.2.3.52
   Geranyldiphosphate → (-)-beta-Phellandrene + PPi + H+  (cytosol)

poly(ribitol phosphate) wall teichoic acid biosynthesis I (B. subtilis)
1. Udp-N-Acetyl-D-Mannosamine:N-Acetyl-Beta-D-Glucosaminyldiphosphoundecaprenol Beta-1,4-N-Acetylmannosaminyltransferase, EC 2.4.1.187
   Undecaprenyl diphospho N-acetyl-glucosamine + UDP-N-acetyl-D-mannosamine ⇌ N-Acetyl-beta-D-mannosaminyl-1,4-N-acetyl-D- glucosaminyldiphosphoundecaprenol + UDP  (cytosol)

L-lysine biosynthesis I
1. L-Aspartate-4-Semialdehyde Hydro-Lyase (Adding Pyruvate And Cyclizing), EC 4.2.1.52
   Pyruvate + L-Aspartate4-semialdehyde → Dihydrodipicolinate + 2 H2O + H+  (cytosol)

iron reduction and absorption
1. RXN-9458.ce
   2 Fe2+ [extracellular] ⇌ 2 Fe2+ [cytosol]

nitrate reduction I (denitrification)
1. Trans-Rxn0-239.Cp
   Nitrite [extracellular] + Nitrate [extracellular] ⇌ Nitrite [cytosol] + Nitrate [cytosol]

superpathway of fatty acid biosynthesis initiation (E. coli)
1. Malonyl-[Acyl-Carrier-Protein] Carboxy-Lyase, EC 2.3.1.-, 2.3.1.41, 4.1.1.-
   Malonyl-acyl-carrierprotein- ⇌ CO2 + Acetyl-ACP  (cytosol)

rubber biosynthesis
1. Farnesyl Diphosphate:Isopentenyl Diphosphate Farnesyl Cistransferase, EC 2.5.1.-
   Isopentenyldiphosphate + Farnesyldiphosphate → trans,trans,cis-Geranylgeranyl diphosphate + PPi + H+  (cytosol)

L-methionine biosynthesis IV (archaea)
1. rxn41427_c, EC 2.8.1.m
   3 H+ + H2S + L-Aspartate4-semialdehyde + 2 Reduced-ferredoxins ⇌ H2O + Homocysteine + 2 Oxidized-ferredoxins  (cytosol)

nitrogen fixation II (flavodoxin)
1. Reduced Flavodoxin:Dinitrogen Oxidoreductase (Atp-Hydrolysing), EC 1.19.6.1
   H2O + ATP + 7 H+ + N2 + 6 Reduced-flavodoxins ⇌ ADP + Phosphate + 2 NH3 + 6 Oxidized-flavodoxins  (cytosol)

nitrite-dependent anaerobic methane oxidation
1. R09996
   2 NO ⇌ O2 + N2  (cytosol)

nitrogen fixation I (ferredoxin)
1. NITROGENASE-RXN, EC 1.18.6.1
   16 H2O + 16 ATP + N2 + 8 Reduced-ferredoxins ⇌ 16 ADP + 16 Phosphate + 2 NH3 + 6 H+ + H2 + 8 Oxidized-ferredoxins  (cytosol)